Tyrosine metabolism in Roseburia nov ERR171282
Subsystem of AGORA2 Roseburia nov ERR171282, a genome-scale metabolic model of Roseburia nov ERR171282, version 2.01. It holds 3 reactions and 4 genes.

reaction | equation | compartment | EC | gene rule | PMID
prephenate dehydrogenase | NAD+ + Prephenate -> 3-(4-hydroxyphenyl)pyruvate + CO2 + NADH | cytosol | 1.3.1.12 | ERR171282.contigs.RAST.CDS.2689 | -
Tyrosine Transaminase | 2-Oxoglutarate + L-tyrosine <-> 3-(4-hydroxyphenyl)pyruvate + L-glutamate | cytosol | 2.6.1.1, 2.6.1.5, 2.6.1.57, 2.6.1.9 | (ERR171282.contigs.RAST.CDS.1041 or ERR171282.contigs.RAST.CDS.744) or ERR171282.contigs.RAST.CDS.1041 or (ERR171282.contigs.RAST.CDS.1040 and unknown gene) | -
PrephenateNADP+ oxidoreductase(decarboxylating) | NADP+ + Prephenate -> 3-(4-hydroxyphenyl)pyruvate + CO2 + NADPH | cytosol | 1.3.1.13 | ERR171282.contigs.RAST.CDS.2689 | -

Genes: ERR171282.contigs.RAST.CDS.2689, ERR171282.contigs.RAST.CDS.1041, ERR171282.contigs.RAST.CDS.744, ERR171282.contigs.RAST.CDS.1040